# Biosynthesis of secondary metabolites - Muscardinus avellanarius (hazel dormouse)
KEGG pathway mave01110
Organism: Muscardinus avellanarius (hazel dormouse)
The steps and any description are KEGG's general ones. This genome's genes are matched to them by orthology.
Only part of this genome's gene assignments is listed here.
Class: Pathway map

## C10-C20 isoprenoid biosynthesis, non-plant eukaryotes (module M00367, complete in this genome)
(1) Dimethylallyl diphosphate + Isopentenyl diphosphate <=> Geranyl diphosphate. Dimethylallyl diphosphate + Isopentenyl diphosphate <=> Diphosphate + Geranyl diphosphate (R01658, EC 2.5.1.1). Catalysed by farnesyl diphosphate synthase: FDPS (308259668); geranylgeranyl diphosphate synthase, type III: GGPS1 (308277776).
(2) Geranyl diphosphate + Isopentenyl diphosphate <=> trans,trans-Farnesyl diphosphate. Geranyl diphosphate + Isopentenyl diphosphate <=> Diphosphate + trans,trans-Farnesyl diphosphate (R02003, EC 2.5.1.10). Catalysed by farnesyl diphosphate synthase: FDPS; geranylgeranyl diphosphate synthase, type III: GGPS1.
(3) trans,trans-Farnesyl diphosphate + Isopentenyl diphosphate <=> Geranylgeranyl diphosphate. trans,trans-Farnesyl diphosphate + Isopentenyl diphosphate <=> Diphosphate + Geranylgeranyl diphosphate (R02061, EC 2.5.1.29). Catalysed by geranylgeranyl diphosphate synthase, type III: GGPS1.

## Further reactions
Squalene <=> (S)-2,3-Epoxysqualene. Squalene + Oxygen + [Reduced NADPH---hemoprotein reductase] <=> (S)-2,3-Epoxysqualene + [Oxidized NADPH---hemoprotein reductase] + H2O (R02874, EC 1.14.14.17). Catalysed by squalene monooxygenase: SQLE (308262148).
4,4-Dimethyl-5alpha-cholesta-8,14,24-trien-3beta-ol <=> 14-Demethyllanosterol. 14-Demethyllanosterol + NADP+ <=> 4,4-Dimethyl-5alpha-cholesta-8,14,24-trien-3beta-ol + NADPH + H+ (R05639, EC 1.3.1.70). Catalysed by Delta14-sterol reductase (lamin-B receptor): LBR (308264873).
14-Demethyllanosterol <=> 4alpha-Methylzymosterol-4-carboxylate. 14-Demethyllanosterol + 6 Ferrocytochrome b5 + 3 Oxygen + 6 H+ <=> 4alpha-Methylzymosterol-4-carboxylate + 6 Ferricytochrome b5 + 4 H2O (R07509, EC 1.14.18.9). Catalysed by methylsterol monooxygenase: MSMO1 (308273024).
4alpha-Methylzymosterol <=> 4alpha-Carboxy-5alpha-cholesta-8,24-dien-3beta-ol. 4alpha-Methylzymosterol + 6 Ferrocytochrome b5 + 3 Oxygen + 6 H+ <=> 4alpha-Carboxy-5alpha-cholesta-8,24-dien-3beta-ol + 6 Ferricytochrome b5 + 4 H2O (R12403, EC 1.14.18.9). Catalysed by methylsterol monooxygenase: MSMO1.
OPC8-CoA <=> trans-2-Enoyl-OPC8-CoA. OPC8-CoA + FAD <=> trans-2-Enoyl-OPC8-CoA + FADH2 (R07888, EC 1.3.3.6). Catalysed by acyl-CoA oxidase: ACOX3 (308264473), ACOX1 (308274896).
OPC6-CoA <=> trans-2-Enoyl-OPC6-CoA. OPC6-CoA + FAD <=> trans-2-Enoyl-OPC6-CoA + FADH2 (R07892, EC 1.3.3.6). Catalysed by acyl-CoA oxidase: ACOX3, ACOX1.
OPC4-CoA <=> trans-2-Enoyl-OPC4-CoA. OPC4-CoA + FAD <=> trans-2-Enoyl-OPC4-CoA + FADH2 (R07896, EC 1.3.3.6). Catalysed by acyl-CoA oxidase: ACOX3, ACOX1.
Acetyl-CoA <=> Acetoacetyl-CoA. 2 Acetyl-CoA <=> CoA + Acetoacetyl-CoA (R00238, EC 2.3.1.16, 2.3.1.9). Catalysed by acetyl-CoA C-acetyltransferase: ACAT1 (308266589); acetyl-CoA acyltransferase 2: ACAA2 (308276088).
(S)-3-Hydroxy-3-methylglutaryl-CoA <=> (R)-Mevalonate. (R)-Mevalonate + CoA + 2 NADP+ <=> (S)-3-Hydroxy-3-methylglutaryl-CoA + 2 NADPH + 2 H+ (R02082, EC 1.1.1.34). Catalysed by hydroxymethylglutaryl-CoA reductase (NADPH): HMGCR (308260950).
(R)-Mevalonate <=> (R)-5-Phosphomevalonate. ATP + (R)-Mevalonate <=> ADP + (R)-5-Phosphomevalonate (R02245, EC 2.7.1.36). Catalysed by mevalonate kinase: MVK (308277938).
L-Glutamate <=> L-Glutamyl-tRNA(Glu). tRNA(Glu) + L-Glutamate + ATP <=> L-Glutamyl-tRNA(Glu) + Diphosphate + AMP (R05578, EC 6.1.1.17). Catalysed by glutamyl-tRNA synthetase: EARS2 (308267513); bifunctional glutamyl/prolyl-tRNA synthetase: EPRS1 (308265490).
Porphobilinogen <=> Hydroxymethylbilane. 4 Porphobilinogen + H2O <=> Hydroxymethylbilane + 4 Ammonia (R00084, EC 2.5.1.61). Catalysed by hydroxymethylbilane synthase: HMBS (308260919).
Hydroxymethylbilane <=> Uroporphyrinogen III. Hydroxymethylbilane <=> Uroporphyrinogen III + H2O (R03165, EC 4.2.1.75). Catalysed by uroporphyrinogen-III synthase: UROS (308262695).
Uroporphyrinogen III <=> Coproporphyrinogen III. Uroporphyrinogen III <=> Coproporphyrinogen III + 4 CO2 (R03197, EC 4.1.1.37). Catalysed by uroporphyrinogen decarboxylase: UROD (308260476).
Hydrogen peroxide <=> Oxygen. 2 Hydrogen peroxide <=> Oxygen + 2 H2O (R00009, EC 1.11.1.6). Catalysed by catalase: CAT (308278679).
Glyoxylate + L-Glutamate <=> 2-Oxoglutarate + Glycine. Glycine + 2-Oxoglutarate <=> Glyoxylate + L-Glutamate (R00372, EC 2.6.1.44). Catalysed by alanine-glyoxylate transaminase / serine-glyoxylate transaminase / serine-pyruvate transaminase: AGXT (308259379).
L-Serine + Glyoxylate <=> Hydroxypyruvate + Glycine (R00588, EC 2.6.1.45). Catalysed by alanine-glyoxylate transaminase / serine-glyoxylate transaminase / serine-pyruvate transaminase: AGXT.
Hydroxypyruvate <=> D-Glycerate. D-Glycerate + NAD+ <=> Hydroxypyruvate + NADH + H+ (R01388, EC 1.1.1.81). Catalysed by glyoxylate/hydroxypyruvate reductase: GRHPR (308272482).
Hydroxypyruvate <=> D-Glycerate. D-Glycerate + NADP+ <=> Hydroxypyruvate + NADPH + H+ (R01392, EC 1.1.1.79, 1.1.1.81). Catalysed by glyoxylate/hydroxypyruvate reductase: GRHPR.
Glycine <=> Ammonia. Glycine + Tetrahydrofolate + NAD+ <=> 5,10-Methylenetetrahydrofolate + Ammonia + CO2 + NADH + H+ (R01221, EC 1.4.1.27). Catalysed by dihydrolipoyl dehydrogenase: DLD (308266614); glycine cleavage system T protein (aminomethyltransferase): AMT (308263205).
Riboflavin <=> FMN. ATP + Riboflavin <=> ADP + FMN (R00549, EC 2.7.1.26). Catalysed by riboflavin kinase: RFK (308272356).
FMN <=> FAD. ATP + FMN <=> Diphosphate + FAD (R00161, EC 2.7.7.2). Catalysed by FAD synthetase: FLAD1 (308260521).
L-Methionine <=> S-Adenosyl-L-methionine. Orthophosphate + Diphosphate + S-Adenosyl-L-methionine <=> ATP + L-Methionine + H2O (R00177, EC 2.5.1.6). Catalysed by S-adenosylmethionine synthetase: MAT2B (308264861).
Citrate <=> cis-Aconitate. Citrate <=> cis-Aconitate + H2O (R01325, EC 4.2.1.3). Catalysed by aconitate hydratase: ACO2 (308269693), ACO1 (308271963).
cis-Aconitate <=> Isocitrate. Isocitrate <=> cis-Aconitate + H2O (R01900, EC 4.2.1.3). Catalysed by aconitate hydratase: ACO2, ACO1.
(S)-Malate <=> Oxaloacetate. (S)-Malate + NAD+ <=> Oxaloacetate + NADH + H+ (R00342, EC 1.1.1.37). Catalysed by malate dehydrogenase: MDH2 (308268286).
L-Glutamine <=> Carbamoyl phosphate. 2 ATP + L-Glutamine + HCO3- + H2O <=> 2 ADP + Orthophosphate + L-Glutamate + Carbamoyl phosphate (R00575, EC 6.3.5.5). Catalysed by carbamoyl-phosphate synthase / aspartate carbamoyltransferase / dihydroorotase: CAD (308274141).
L-Citrulline <=> N-(L-Arginino)succinate. ATP + L-Citrulline + L-Aspartate <=> AMP + Diphosphate + N-(L-Arginino)succinate (R01954, EC 6.3.4.5). Catalysed by argininosuccinate synthase: ASS1 (308272723).
L-Aspartate <=> beta-Alanine. L-Aspartate <=> beta-Alanine + CO2 (R00489, EC 4.1.1.15). Catalysed by glutamate decarboxylase: GAD1 (308258966), GAD2 (308277858).
Phenylpyruvate <=> L-Phenylalanine. L-Phenylalanine + 2-Oxoglutarate <=> Phenylpyruvate + L-Glutamate (R00694, EC 2.6.1.1, 2.6.1.5). Catalysed by tyrosine aminotransferase: TAT (308269262); aspartate aminotransferase, mitochondrial: GOT2 (308269267).
trans,trans-Farnesyl diphosphate <=> ditrans,polycis-Polyprenyl diphosphate. trans,trans-Farnesyl diphosphate + n Isopentenyl diphosphate <=> ditrans,polycis-Polyprenyl diphosphate + n Diphosphate (R05556, EC 2.5.1.87). Catalysed by dehydrodolichyl diphosphate syntase complex subunit NUS1: NUS1 (308265797).
trans,trans-Farnesyl diphosphate <=> S-Farnesyl protein. trans,trans-Farnesyl diphosphate + Protein-cysteine <=> S-Farnesyl protein + Diphosphate (R09844, EC 2.5.1.58). Catalysed by protein farnesyltransferase subunit beta: LOC308271762 (308271762); protein farnesyltransferase/geranylgeranyltransferase type-1 subunit alpha: FNTA (308273171).
Acetyl-CoA + Oxaloacetate <=> Citrate. ATP + Citrate + CoA <=> ADP + Orthophosphate + Acetyl-CoA + Oxaloacetate (R00352, EC 2.3.3.8). Catalysed by ATP citrate (pro-S)-lyase: ACLY (308274889).
Acetyl-CoA <=> Malonyl-CoA. ATP + Acetyl-CoA + HCO3- <=> ADP + Orthophosphate + Malonyl-CoA (R00742, EC 6.4.1.2). Catalysed by acetyl-CoA carboxylase / biotin carboxylase 2: ACACB (308277976).
Acetaldehyde <=> Acetate. Acetaldehyde + NAD+ + H2O <=> Acetate + NADH + H+ (R00710, EC 1.2.1.3). Catalysed by aldehyde dehydrogenase family 9 member A1: ALDH9A1 (308264853).
Acetate <=> Acetyl-CoA. ATP + Acetate + CoA <=> AMP + Diphosphate + Acetyl-CoA (R00235, EC 6.2.1.1). Catalysed by acetyl-CoA synthetase: ACSS2 (308277243), ACSS1 (308277287).
Propanoyl-CoA + Acetyl-CoA <=> 2-Methylacetoacetyl-CoA. Propanoyl-CoA + Acetyl-CoA <=> CoA + 2-Methylacetoacetyl-CoA (R00927, EC 2.3.1.16). Catalysed by acetyl-CoA acyltransferase 2: ACAA2.
L-Aspartate <=> Oxaloacetate. L-Aspartate + 2-Oxoglutarate <=> Oxaloacetate + L-Glutamate (R00355, EC 2.6.1.1). Catalysed by aspartate aminotransferase, mitochondrial: GOT2.
Pyruvate <=> Phosphoenolpyruvate. ATP + Pyruvate <=> ADP + Phosphoenolpyruvate (R00200, EC 2.7.1.40). Catalysed by pyruvate kinase: PKM (308260860); pyruvate kinase isozymes R/L: PKLR (308260270).
Pyruvate <=> Acetyl-CoA. Pyruvate + CoA + NAD+ <=> Acetyl-CoA + CO2 + NADH + H+ (R00209, EC 1.2.1.104). Catalysed by pyruvate dehydrogenase E1 component subunit beta: PDHB (308276333); dihydrolipoyl dehydrogenase: DLD.
Sinapyl alcohol <=> Syringyl lignin (R03919, EC 1.11.1.7). Catalysed by peroxiredoxin 6: PRDX6 (308265458).
Dopamine <=> 3,4-Dihydroxyphenylacetaldehyde. Dopamine + H2O + Oxygen <=> 3,4-Dihydroxyphenylacetaldehyde + Ammonia + Hydrogen peroxide (R04300, EC 1.4.3.21). Catalysed by primary-amine oxidase: AOC2 (308274699), AOC3 (308275721).
L-Tyrosine <=> 3-(4-Hydroxyphenyl)pyruvate. L-Tyrosine + 2-Oxoglutarate <=> 3-(4-Hydroxyphenyl)pyruvate + L-Glutamate (R00734, EC 2.6.1.1, 2.6.1.5). Catalysed by tyrosine aminotransferase: TAT; aspartate aminotransferase, mitochondrial: GOT2.
Coniferyl alcohol <=> Guaiacyl lignin (R02596, EC 1.11.1.7). Catalysed by peroxiredoxin 6: PRDX6.
4-Coumaryl alcohol <=> p-Hydroxyphenyl lignin (R04007, EC 1.11.1.7). Catalysed by peroxiredoxin 6: PRDX6.
2-Oxoglutarate <=> Succinyl-CoA. 2-Oxoglutarate + CoA + NAD+ <=> Succinyl-CoA + CO2 + NADH + H+ (R08549, EC 1.2.1.105). Catalysed by 2-oxoglutarate dehydrogenase E1 component: OGDHL (308261976), OGDH (308266605); dihydrolipoyl dehydrogenase: DLD.
L-Glutamate <=> L-Glutamyl 5-phosphate. ATP + L-Glutamate <=> ADP + L-Glutamyl 5-phosphate (R00239, EC 2.7.2.11). Catalysed by delta-1-pyrroline-5-carboxylate synthetase: ALDH18A1 (308261705).
L-Glutamate <=> N-Acetyl-L-glutamate. Acetyl-CoA + L-Glutamate <=> CoA + N-Acetyl-L-glutamate (R00259, EC 2.3.1.1). Catalysed by N-acetylglutamate synthase: NAGS (308274567).
Uroporphyrinogen I <=> Coproporphyrinogen I. Uroporphyrinogen I <=> Coproporphyrinogen I + 4 CO2 (R04972, EC 4.1.1.37). Catalysed by uroporphyrinogen decarboxylase: UROD.
Heme <=> Heme O. Heme + H2O + trans,trans-Farnesyl diphosphate <=> Heme O + Diphosphate (R07411, EC 2.5.1.141). Catalysed by heme o synthase: COX10 (308275575).
L-Serine <=> O-Phospho-L-serine. O-Phospho-L-serine + H2O <=> L-Serine + Orthophosphate (R00582, EC 3.1.3.3). Catalysed by phosphoserine phosphatase: PSPH (308269130).
L-Serine <=> L-Cysteine. L-Serine + Hydrogen sulfide <=> L-Cysteine + H2O (R00891, EC 4.2.1.22). Catalysed by cystathionine beta-synthase: CBS (308262767).
L-Serine <=> L-Cystathionine. L-Serine + L-Homocysteine <=> L-Cystathionine + H2O (R01290, EC 4.2.1.22). Catalysed by cystathionine beta-synthase: CBS.
L-Cystathionine <=> L-Homocysteine. L-Cystathionine + H2O <=> L-Homocysteine + Ammonia + Pyruvate (R01286, EC 4.4.1.13). Catalysed by kynurenine---oxoglutarate transaminase / cysteine-S-conjugate beta-lyase / glutamine---phenylpyruvate transaminase: KYAT3 (308260643), LOC308272083 (308272083).
L-Homocysteine <=> L-Methionine. Betaine + L-Homocysteine <=> N,N-Dimethylglycine + L-Methionine (R02821, EC 2.1.1.5). Catalysed by betaine-homocysteine S-methyltransferase: LOC308276202 (308276202).
L-Homocysteine <=> L-Methionine. S-Methyl-L-methionine + L-Homocysteine <=> 2 L-Methionine (R11063, EC 2.1.1.10). Catalysed by homocysteine S-methyltransferase: BHMT2 (308277006).
2-Phospho-D-glycerate <=> Phosphoenolpyruvate. 2-Phospho-D-glycerate <=> Phosphoenolpyruvate + H2O (R00658, EC 4.2.1.11). Catalysed by enolase 4: ENO4 (308262128).
2-Phospho-D-glycerate <=> 3-Phospho-D-glycerate (R01518, EC 5.4.2.11). Catalysed by 2,3-bisphosphoglycerate-dependent phosphoglycerate mutase: PGAM1 (308261709), PGAM2 (308266602); bisphosphoglycerate/phosphoglycerate mutase: BPGM (308267183).
Ammonia <=> L-Glutamine. L-Glutamine + H2O <=> L-Glutamate + Ammonia (R00256, EC 6.3.5.5). Catalysed by carbamoyl-phosphate synthase / aspartate carbamoyltransferase / dihydroorotase: CAD.
ATP + Glycerone <=> ADP + Glycerone phosphate (R01011, EC 2.7.1.29). Catalysed by triose/dihydroxyacetone kinase / FAD-AMP lyase (cyclizing): TKFC (308272777).
ADP <=> ATP. ATP + H2O <=> ADP + Orthophosphate (R00086, EC 3.6.1.5). Catalysed by apyrase: ENTPD3 (308276800).
Links 1-Acylglycerol and Glycerol. 1-Acylglycerol + H2O <=> Glycerol + Fatty acid (R01351, EC 3.1.1.23). Catalysed by abhydrolase domain-containing protein 16A: ABHD16A (308272797).
Links Glycerol and D-Glyceraldehyde. Glycerol + NAD+ <=> D-Glyceraldehyde + NADH + H+ (R01036, EC 1.1.1.21). Catalysed by aldehyde reductase: LOC308267024 (308267024).
Links D-Glyceraldehyde and D-Glycerate. D-Glyceraldehyde + NAD+ + H2O <=> D-Glycerate + NADH + H+ (R01752, EC 1.2.1.3). Catalysed by aldehyde dehydrogenase family 9 member A1: ALDH9A1.
Links Triacylglycerol and 1,2-Diacyl-sn-glycerol. Triacylglycerol + H2O <=> 1,2-Diacyl-sn-glycerol + Fatty acid (R02250, EC 3.1.1.3). Catalysed by bile salt-stimulated lipase: CEL (308272303); pancreatic triacylglycerol lipase: LOC308261590 (308261590), LOC308262190 (308262190), LOC308262191 (308262191); pancreatic lipase-related protein 1: PNLIPRP1 (308262462); pancreatic lipase-related protein 2: LOC308262641 (308262641); patatin-like phospholipase domain-containing protein 2: PNPLA2 (308273146); endothelial lipase: LIPG (308276179).
1,2-Diacyl-sn-glycerol <=> Phosphatidate. Phosphatidate + H2O <=> 1,2-Diacyl-sn-glycerol + Orthophosphate (R02239, EC 3.1.3.4). Catalysed by phospholipid phosphatase: PLPP3 (308261309), PLPP1 (308270660), PLPP2 (308275829); phosphatidate phosphatase LPIN: LPIN1 (308274085), LPIN2 (308275910), LPIN3 (308277049); diacylglycerol diphosphate phosphatase / phosphatidate phosphatase: PLPP4 (308261714), PLPP5 (308273675).
Phosphatidylethanolamine <=> Phosphatidate. Phosphatidylethanolamine + H2O <=> Ethanolamine + Phosphatidate (R02051, EC 3.1.4.4). Catalysed by phospholipase D1/2: PLD1 (308263705), PLD2 (308274437); phospholipase D3/4: PLD3 (308267400).
Phosphatidylcholine <=> Phosphatidate. Phosphatidylcholine + H2O <=> Phosphatidate + Choline (R01310, EC 3.1.4.4). Catalysed by phospholipase D1/2: PLD1, PLD2; phospholipase D3/4: PLD3.
Phosphatidate <=> 1-Acyl-sn-glycerol 3-phosphate. Phosphatidate + CoA <=> 1-Acyl-sn-glycerol 3-phosphate + Acyl-CoA (R02241, EC 2.3.1.51). Catalysed by lysocardiolipin and lysophospholipid acyltransferase: LCLAT1 (308274146); lysophosphatidic acid acyltransferase / lysophosphatidylinositol acyltransferase: AGPAT3 (308263250), AGPAT4 (308265910); lysophosphatidiate acyltransferase: AGPAT5 (308273656).
Links Triacylglycerol and 1,2-Diacyl-sn-glycerol. Triacylglycerol + CoA <=> 1,2-Diacyl-sn-glycerol + Acyl-CoA (R02251, EC 2.3.1.20). Catalysed by diacylglycerol O-acyltransferase 2: DGAT2 (308264643); 2-acylglycerol O-acyltransferase 3: MOGAT3 (308268761).
Phosphatidylcholine <=> (9Z,12Z,15Z)-Octadecatrienoic acid. Phosphatidylcholine + H2O <=> 1-Acyl-sn-glycero-3-phosphocholine + (9Z,12Z,15Z)-Octadecatrienoic acid (R07859, EC 3.1.1.4). Catalysed by secretory phospholipase A2: PLA2G5 (308259788), PLA2G2C (308259797), PLA2G2F (308259992), PLA2G2E (308261520), PLA2G12B (308262040), PLA2G12A (308264284), LOC308271885 (308271885); phospholipase B1, membrane-associated: LOC308273938 (308273938); cytosolic phospholipase A2: PLA2G4A (308265757), PLA2G4D (308270870), PLA2G4F (308270871), PLA2G4E (308271708); calcium-independent phospholipase A2: PLA2G6 (308269746).
Phosphatidylethanolamine <=> 1,2-Diacyl-sn-glycerol. Phosphatidylethanolamine + H2O <=> 1,2-Diacyl-sn-glycerol + Ethanolamine phosphate (R02052, EC 3.1.4.62). Catalysed by sphingomyelin synthase / ceramide phosphoethanolamine synthase / phosphatidylethanolamine phospholipase C: LOC308262738 (308262738), SGMS2 (308263947); ceramide phosphoethanolamine synthase / phosphatidylethanolamine phospholipase C: SAMD8 (308262100).
L-Glutamate 5-semialdehyde <=> L-Glutamyl 5-phosphate. L-Glutamate 5-semialdehyde + Orthophosphate + NADP+ <=> L-Glutamyl 5-phosphate + NADPH + H+ (R03313, EC 1.2.1.41). Catalysed by delta-1-pyrroline-5-carboxylate synthetase: ALDH18A1.
N-Methylputrescine <=> 1-Methylpyrrolinium. N-Methylputrescine + Oxygen + H+ <=> 1-Methylpyrrolinium + Hydrogen peroxide + Ammonia (R04027, EC 1.4.3.21). Catalysed by primary-amine oxidase: AOC2, AOC3.
sn-Glycerol 3-phosphate <=> Glycerone phosphate. sn-Glycerol 3-phosphate + NAD+ <=> Glycerone phosphate + NADH + H+ (R00842, EC 1.1.1.8). Catalysed by glycerol-3-phosphate dehydrogenase (NAD+): GPD1 (308270513), GPD1L (308276959).
3-Methoxy-4-hydroxy-5-polyprenylbenzoate <=> 2-Polyprenyl-6-methoxyphenol. 3-Methoxy-4-hydroxy-5-polyprenylbenzoate <=> 2-Polyprenyl-6-methoxyphenol + CO2 (R08772, EC 4.1.1.130). Catalysed by 4-hydroxy-3-methoxy-5-polyprenylbenzoate decarboxylase: COQ4 (308272465).
2-Polyprenyl-3-methyl-6-methoxy-1,4-benzoquinone <=> 2-Polyprenyl-3-methyl-5-hydroxy-6-methoxy-1,4-benzoquinone. 2-Polyprenyl-3-methyl-6-methoxy-1,4-benzoquinone + NADH + Oxygen <=> 2-Polyprenyl-3-methyl-5-hydroxy-6-methoxy-1,4-benzoquinone + NAD+ + H2O (R13408, EC 1.14.13.253). Catalysed by 3-demethoxyubiquinone 3-hydroxylase (NADH): COQ7 (308268018).
D-Fructose 6-phosphate <=> D-Fructose 1,6-bisphosphate. ATP + D-Fructose 6-phosphate <=> ADP + D-Fructose 1,6-bisphosphate (R00756, EC 2.7.1.11). Catalysed by 6-phosphofructokinase 1: PFKL (308263115), PFKM (308269817), PFKP (308277780).
D-Fructose 1,6-bisphosphate <=> Glycerone phosphate + D-Glyceraldehyde 3-phosphate (R01068, EC 4.1.2.13). Catalysed by fructose-bisphosphate aldolase, class I: ALDOA (308269353), ALDOB (308272707), ALDOC (308275849).
D-Glyceraldehyde 3-phosphate <=> Glycerone phosphate (R01015, EC 5.3.1.1). Catalysed by triosephosphate isomerase (TIM): TPI1 (308269869).
L-2-Aminoadipate <=> 2-Oxoadipate. L-2-Aminoadipate + 2-Oxoglutarate <=> 2-Oxoadipate + L-Glutamate (R01939, EC 2.6.1.39). Catalysed by kynurenine/2-aminoadipate aminotransferase: AADAT (308273421).
2-Oxoadipate <=> Glutaryl-CoA. 2-Oxoadipate + CoA + NAD+ <=> Glutaryl-CoA + CO2 + NADH + H+ (R01933, EC 1.2.1.-). Catalysed by dihydrolipoyl dehydrogenase: DLD.
L-2-Aminoadipate 6-semialdehyde <=> N6-(L-1,3-Dicarboxypropyl)-L-lysine. N6-(L-1,3-Dicarboxypropyl)-L-lysine + NAD+ + H2O <=> L-Glutamate + L-2-Aminoadipate 6-semialdehyde + NADH + H+ (R02313, EC 1.5.1.9). Catalysed by alpha-aminoadipic semialdehyde synthase: AASS (308267133).
N6-(L-1,3-Dicarboxypropyl)-L-lysine <=> L-Lysine. N6-(L-1,3-Dicarboxypropyl)-L-lysine + NADP+ + H2O <=> L-Lysine + 2-Oxoglutarate + NADPH + H+ (R00716, EC 1.5.1.8). Catalysed by alpha-aminoadipic semialdehyde synthase: AASS.
Cephalosporin C <=> (7R)-7-(5-Carboxy-5-oxopentanoyl)aminocephalosporinate. Cephalosporin C + H2O + Oxygen <=> (7R)-7-(5-Carboxy-5-oxopentanoyl)aminocephalosporinate + Ammonia + Hydrogen peroxide (R07400, EC 1.4.3.3). Catalysed by D-amino-acid oxidase: DAO (308277896).
L-Arginine <=> L-Citrulline. 2 L-Arginine + 4 Oxygen + 3 NADPH + 3 H+ <=> 2 Nitric oxide + 2 L-Citrulline + 3 NADP+ + 4 H2O (R00557, EC 1.14.13.39). Catalysed by nitric-oxide synthase, brain: NOS1 (308278107); nitric-oxide synthase, inducible: NOS2 (308275647).
L-Arginine <=> Agmatine. L-Arginine <=> Agmatine + CO2 (R00566, EC 4.1.1.19). Catalysed by arginine decarboxylase: AZIN2 (308260838).
Propanoyl-CoA <=> (S)-Methylmalonyl-CoA. ATP + Propanoyl-CoA + HCO3- <=> ADP + Orthophosphate + (S)-Methylmalonyl-CoA (R01859, EC 6.4.1.3). Catalysed by propionyl-CoA carboxylase alpha subunit: PCCA (308258536); propionyl-CoA carboxylase beta subunit: PCCB (308263015).
Isocitrate <=> 2-Oxoglutarate. Isocitrate + NAD+ <=> 2-Oxoglutarate + CO2 + NADH + H+ (R00709, EC 1.1.1.41). Catalysed by isocitrate dehydrogenase (NAD+): IDH3A (308260890), IDH3B (308277406), IDH3G (308279250).
(S)-Malate <=> Fumarate. (S)-Malate <=> Fumarate + H2O (R01082, EC 4.2.1.2). Catalysed by fumarate hydratase, class II: FH (308264810).
D-Glucose 1-phosphate <=> alpha-D-Glucose 6-phosphate (R00959, EC 5.4.2.2). Catalysed by phosphoglucomutase: PGM1 (308260578).
6-Phospho-D-gluconate <=> D-Ribulose 5-phosphate. 6-Phospho-D-gluconate + NADP+ <=> D-Ribulose 5-phosphate + CO2 + NADPH + H+ (R01528, EC 1.1.1.44). Catalysed by 6-phosphogluconate dehydrogenase: PGD (308260790).
6-Phospho-D-gluconate <=> D-Ribulose 5-phosphate. 6-Phospho-D-gluconate + NAD+ <=> D-Ribulose 5-phosphate + CO2 + NADH + H+ (R10221, EC 1.1.1.343). Catalysed by 6-phosphogluconate dehydrogenase: PGD.
D-Glucose 1-phosphate <=> D-Glucose 6-phosphate (R08639, EC 5.4.2.2). Catalysed by phosphoglucomutase: PGM1.
D-Glucose 6-phosphate <=> D-Glucose. ATP + D-Glucose <=> ADP + D-Glucose 6-phosphate (R00299, EC 2.7.1.1). Catalysed by hexokinase: HK1 (308261768), HKDC1 (308261769), HK2 (308273783), HK3 (308279366).
D-Glucono-1,5-lactone <=> D-Gluconic acid. D-Glucono-1,5-lactone + H2O <=> D-Gluconic acid (R01519, EC 3.1.1.17). Catalysed by gluconolactonase: RGN (308279190).
D-Gluconic acid <=> 6-Phospho-D-gluconate. ATP + D-Gluconic acid <=> ADP + 6-Phospho-D-gluconate (R01737, EC 2.7.1.12). Catalysed by gluconokinase: IDNK (308272256).
D-Glucose 6-phosphate <=> D-Glucose. D-Glucose 6-phosphate + H2O <=> D-Glucose + Orthophosphate (R00303, EC 3.1.3.9). Catalysed by glucose-6-phosphatase: G6PC2 (308258730), G6PC1 (308274454), G6PC3 (308275219).
D-Glucose 6-phosphate <=> 1D-myo-Inositol 3-phosphate (R07324, EC 5.5.1.4). Catalysed by myo-inositol-1-phosphate synthase: ISYNA1 (308276495).
1D-myo-Inositol 3-phosphate <=> myo-Inositol. 1D-myo-Inositol 3-phosphate + H2O <=> myo-Inositol + Orthophosphate (R01187, EC 3.1.3.25). Catalysed by myo-inositol-1(or 4)-monophosphatase: IMPA1 (308261862), IMPA2 (308275949).
Succinate <=> Succinyl-CoA. GTP + Succinate + CoA <=> GDP + Orthophosphate + Succinyl-CoA (R00432, EC 6.2.1.4). Catalysed by succinyl-CoA synthetase alpha subunit: SUCLG1 (308274131); succinyl-CoA synthetase beta subunit: SUCLA2 (308259061).
Succinate <=> Succinyl-CoA. ITP + Succinate + CoA <=> IDP + Orthophosphate + Succinyl-CoA (R00727, EC 6.2.1.4). Catalysed by succinyl-CoA synthetase alpha subunit: SUCLG1; succinyl-CoA synthetase beta subunit: SUCLA2.
L-Threonine <=> Glycine. L-Threonine <=> Glycine + Acetaldehyde (R00751, EC 4.1.2.48). Catalysed by threonine aldolase: LOC308275180 (308275180).
Cadaverine <=> 5-Aminopentanal. Cadaverine + H2O + Oxygen <=> 5-Aminopentanal + Ammonia + Hydrogen peroxide (R06740, EC 1.4.3.21). Catalysed by primary-amine oxidase: AOC2, AOC3.
AMP <=> ADP. ADP + H2O <=> AMP + Orthophosphate (R00122, EC 3.6.1.5). Catalysed by apyrase: ENTPD3.
Xanthosine 5'-phosphate <=> Xanthine. Xanthosine 5'-phosphate + Diphosphate <=> Xanthine + 5-Phospho-alpha-D-ribose 1-diphosphate (R02142, EC 2.4.2.8). Catalysed by hypoxanthine phosphoribosyltransferase: HPRT1 (308279335).
Xanthosine 5'-phosphate <=> Xanthosine. Xanthosine 5'-phosphate + H2O <=> Xanthosine + Orthophosphate (R02719, EC 3.1.3.5). Catalysed by 5'-nucleotidase: NT5C1A (308260964), NT5C2 (308262236), LOC308268397 (308268397), NT5C1B (308273916), LOC308273958 (308273958), NT5C (308275773).
L-Asparagine <=> L-Aspartate. L-Asparagine + H2O <=> L-Aspartate + Ammonia (R00485, EC 3.5.1.1). Catalysed by L-asparaginase / beta-aspartyl-peptidase: ASRGL1 (308279612).
Ethanol <=> Acetaldehyde. Ethanol + NADP+ <=> Acetaldehyde + NADPH + H+ (R00746, EC 1.1.1.2). Catalysed by alcohol dehydrogenase (NADP+): AKR1A1 (308260717).
Butanoyl-CoA <=> Crotonoyl-CoA. Butanoyl-CoA + FAD <=> FADH2 + Crotonoyl-CoA (R01175, EC 1.3.3.6, 1.3.8.7). Catalysed by acyl-CoA oxidase: ACOX3, ACOX1; acyl-CoA dehydrogenase: ACADM (308260841).
alpha-D-Glucose <=> beta-D-Glucose (R01602, EC 5.1.3.3). Catalysed by aldose 1-epimerase: GALM (308274359).
beta-D-Glucose <=> beta-D-Glucose 6-phosphate. ATP + beta-D-Glucose <=> ADP + beta-D-Glucose 6-phosphate (R01600, EC 2.7.1.1). Catalysed by hexokinase: HK1, HKDC1, HK2, HK3.
alpha-D-Glucose <=> alpha-D-Glucose 6-phosphate. ATP + alpha-D-Glucose <=> ADP + alpha-D-Glucose 6-phosphate (R01786, EC 2.7.1.1). Catalysed by hexokinase: HK1, HKDC1, HK2, HK3.
(S)-3-Hydroxybutanoyl-CoA <=> Acetoacetyl-CoA. (S)-3-Hydroxybutanoyl-CoA + NAD+ <=> Acetoacetyl-CoA + NADH + H+ (R01975, EC 1.1.1.35). Catalysed by enoyl-CoA hydratase / 3-hydroxyacyl-CoA dehydrogenase / 3,2-trans-enoyl-CoA isomerase: EHHADH (308263810).
Bilirubin <=> Biliverdin. Bilirubin + NAD+ <=> Biliverdin + NADH + H+ (R02391, EC 1.3.1.24). Catalysed by biliverdin reductase: BLVRA (308266757).
Bilirubin <=> Biliverdin. Bilirubin + NADP+ <=> Biliverdin + NADPH + H+ (R02393, EC 1.3.1.24). Catalysed by biliverdin reductase: BLVRA.
Long-chain acyl-CoA <=> Long-chain fatty acid. Long-chain acyl-CoA + H2O <=> Long-chain fatty acid + CoA (R09450, EC 3.1.2.2). Catalysed by acyl-coenzyme A thioesterase 7: ACOT7 (308260703).
(S)-3-Hydroxybutanoyl-CoA <=> Crotonoyl-CoA. (S)-3-Hydroxybutanoyl-CoA <=> Crotonoyl-CoA + H2O (R03026, EC 4.2.1.17). Catalysed by enoyl-CoA hydratase: ECHS1 (308262698); enoyl-CoA hydratase / 3-hydroxyacyl-CoA dehydrogenase / 3,2-trans-enoyl-CoA isomerase: EHHADH; enoyl-CoA hydratase / long-chain 3-hydroxyacyl-CoA dehydrogenase: HADHA (308273820).
(S)-2-Methylbutanoyl-CoA <=> 2-Methylbut-2-enoyl-CoA. (S)-2-Methylbutanoyl-CoA + Acceptor <=> 2-Methylbut-2-enoyl-CoA + Reduced acceptor (R03172, EC 1.3.8.7). Catalysed by acyl-CoA dehydrogenase: ACADM.
5-Phosphoribosylamine <=> 5'-Phosphoribosylglycinamide. ATP + 5-Phosphoribosylamine + Glycine <=> ADP + Orthophosphate + 5'-Phosphoribosylglycinamide (R04144, EC 6.3.4.13). Catalysed by phosphoribosylamine--glycine ligase / phosphoribosylglycinamide formyltransferase / phosphoribosylformylglycinamidine cyclo-ligase: GART (308263218).
5'-Phosphoribosylglycinamide <=> 5'-Phosphoribosyl-N-formylglycinamide. 10-Formyltetrahydrofolate + 5'-Phosphoribosylglycinamide <=> Tetrahydrofolate + 5'-Phosphoribosyl-N-formylglycinamide (R04325, EC 2.1.2.2). Catalysed by phosphoribosylamine--glycine ligase / phosphoribosylglycinamide formyltransferase / phosphoribosylformylglycinamidine cyclo-ligase: GART.
5'-Phosphoribosyl-N-formylglycinamide <=> 2-(Formamido)-N1-(5'-phosphoribosyl)acetamidine. ATP + 5'-Phosphoribosyl-N-formylglycinamide + L-Glutamine + H2O <=> ADP + Orthophosphate + 2-(Formamido)-N1-(5'-phosphoribosyl)acetamidine + L-Glutamate (R04463, EC 6.3.5.3). Catalysed by phosphoribosylformylglycinamidine synthase: PFAS (308275419).
2-(Formamido)-N1-(5'-phosphoribosyl)acetamidine <=> Aminoimidazole ribotide. ATP + 2-(Formamido)-N1-(5'-phosphoribosyl)acetamidine <=> ADP + Orthophosphate + Aminoimidazole ribotide (R04208, EC 6.3.3.1). Catalysed by phosphoribosylamine--glycine ligase / phosphoribosylglycinamide formyltransferase / phosphoribosylformylglycinamidine cyclo-ligase: GART.
(2S,3S)-3-Hydroxy-2-methylbutanoyl-CoA <=> 2-Methylacetoacetyl-CoA. (2S,3S)-3-Hydroxy-2-methylbutanoyl-CoA + NAD+ <=> 2-Methylacetoacetyl-CoA + NADH + H+ (R04203, EC 1.1.1.35). Catalysed by enoyl-CoA hydratase / 3-hydroxyacyl-CoA dehydrogenase / 3,2-trans-enoyl-CoA isomerase: EHHADH.
(2S,3S)-3-Hydroxy-2-methylbutanoyl-CoA <=> 2-Methylbut-2-enoyl-CoA. (2S,3S)-3-Hydroxy-2-methylbutanoyl-CoA <=> 2-Methylbut-2-enoyl-CoA + H2O (R04204, EC 4.2.1.17). Catalysed by enoyl-CoA hydratase: ECHS1; enoyl-CoA hydratase / 3-hydroxyacyl-CoA dehydrogenase / 3,2-trans-enoyl-CoA isomerase: EHHADH; enoyl-CoA hydratase / long-chain 3-hydroxyacyl-CoA dehydrogenase: HADHA.
1,7-Dimethylxanthine <=> 5-Acetylamino-6-formylamino-3-methyluracil (R07940, EC 2.3.1.5). Catalysed by arylamine N-acetyltransferase: LOC308272989 (308272989).
1,7-Dimethylxanthine <=> 1,7-Dimethyluric acid. 1,7-Dimethylxanthine + Oxygen + H2O <=> 1,7-Dimethyluric acid + Hydrogen peroxide (R07977, EC 1.17.3.2). Catalysed by xanthine dehydrogenase/oxidase: XDH (308273708).
Very-long-chain trans-2,3-dehydroacyl-CoA <=> Very-long-chain acyl-CoA. Very-long-chain acyl-CoA + NADP+ <=> Very-long-chain trans-2,3-dehydroacyl-CoA + NADPH + H+ (R10828, EC 1.3.1.93). Catalysed by very-long-chain enoyl-CoA reductase: TECR (308276290).
UDP-glucose <=> D-Glucose 1-phosphate. UDP-glucose + H2O <=> UMP + D-Glucose 1-phosphate (R00287, EC 3.6.1.9). Catalysed by ectonucleotide pyrophosphatase/phosphodiesterase family member 1/3: ENPP3 (308266094), ENPP1 (308266504), LOC308278928 (308278928).
D-Fructose <=> D-Fructose 6-phosphate. ATP + D-Fructose <=> ADP + D-Fructose 6-phosphate (R00760, EC 2.7.1.1). Catalysed by hexokinase: HK1, HKDC1, HK2, HK3.
Sucrose <=> D-Fructose. Sucrose + H2O <=> D-Fructose + D-Glucose (R00801, EC 3.2.1.10, 3.2.1.20, 3.2.1.48). Catalysed by sucrase-isomaltase: SI (308263588); lysosomal alpha-glucosidase: GAA (308275457); neutral alpha-glucosidase C: GANC (308270744).
(S)-3-Methyl-2-oxopentanoic acid + Enzyme N6-(lipoyl)lysine <=> [Dihydrolipoyllysine-residue (2-methylpropanoyl)transferase] S-(2-methylbutanoyl)dihydrolipoyllysine + CO2 (R04225, EC 1.2.4.4). Catalysed by 2-oxoisovalerate dehydrogenase E1 component subunit alpha: BCKDHA (308267738).
Enzyme N6-(dihydrolipoyl)lysine + NAD+ <=> Enzyme N6-(lipoyl)lysine + NADH + H+ (R07618, EC 1.8.1.4). Catalysed by dihydrolipoyl dehydrogenase: DLD.

## Modules complete in this genome
C10-C20 isoprenoid biosynthesis, non-plant eukaryotes (M00367)
Heme biosynthesis, animals and fungi, glycine => heme (M00868)
